One subsystem of AGORA2 Mycobacterium abscessus M159, a genome-scale metabolic model of Mycobacterium abscessus M159, version 2.01: 9 reactions and 15 genes.
Reactions are grouped by the subsystem they have in other AGORA2 strains.

- L-alanine + Water + Nicotinamide adenine dinucleotide → proton + Nicotinamide adenine dinucleotide - reduced + Ammonium + Pyruvate in the cytoplasm. L-alanine dehydrogenase (EC 1.4.1.1), encoded by 1162285.3.2021.peg.
- 2-methyl-3-oxopropanoate + L-alanine ⇌ (S)-3-aminoisobutyric acid + Pyruvate in the cytoplasm. ala-L[c]:3-oxopropanoate aminotransferase (EC 2.6.1.18), encoded by UUI_RS0113425.
- L-alanine ⇌ D-alanine in the cytoplasm. Alanine Racemase (EC 5.1.1.1), encoded by 1162285.3.2397.peg.
- 2 D-alanine + ATP → ADP + D-Alanyl-D-alanine + proton + hydrogenphosphate in the cytoplasm. D-alanine--D-alanine ligase (EC 6.3.2.4), no gene assigned.
- N(omega)-(L-Arginino)succinate ⇌ L-arginine + Fumarate in the cytoplasm. Argininosuccinate Lyase (EC 4.3.2.1), encoded by 1162285.3.1116_25.peg or 1162285.3.3491_26.peg.
- L-aspartate + ATP + L-citrulline → AMP + N(omega)-(L-Arginino)succinate + proton + Diphosphate in the cytoplasm. Argininosuccinate Synthase (EC 6.3.4.5), encoded by 1162285.3.3490_23.peg.
- L-aspartate + ATP + L-glutamine + Water → AMP + L-asparagine + L-glutamate + proton + Diphosphate in the cytoplasm. Asparagine Synthase (Glutamine-Hydrolysing) (EC 6.3.5.4), encoded by 1162285.3.2202_11.peg.
- L-asparagine + Water → L-aspartate + Ammonium in the cytoplasm. L-Asparagine Amidohydrolase / Cyanoamino Acid Metabolism / Nitrogen Metabolism Ec:3.5.1.1 Ec:3.5.1.38, encoded by 1162285.3.1623_15.peg.
- 2-Oxoglutarate + L-aspartate ⇌ L-glutamate + Oxaloacetate in the cytoplasm. Aspartate Transaminase (EC 2.6.1.1), encoded by 1162285.3.2601.peg or 1162285.3.3240.peg or 1162285.3.3906.peg or 1162285.3.3907.peg or 1162285.3.4614.peg or 1162285.3.4712.peg or 1162285.3.4806.peg.

Genes: 1162285.3.2021.peg, 1162285.3.2397.peg, 1162285.3.1116_25.peg, 1162285.3.3491_26.peg, 1162285.3.3490_23.peg, 1162285.3.2202_11.peg, 1162285.3.2601.peg, 1162285.3.3240.peg, 1162285.3.3906.peg, 1162285.3.3907.peg, 1162285.3.4614.peg, 1162285.3.4712.peg, 1162285.3.4806.peg, UUI_RS0113425, 1162285.3.1623_15.peg

Subsystem: Alanine and aspartate metabolism